A KEGG organism pathway
Organism: Daphnia carinata (Eukaryotes > Animals > other Arthropods > Crustaceans)
Derived from the reference map by orthology, which does not show that the pathway is active here.
Only part of this genome's gene assignments is listed here.

Reactions:
Acetyl-CoA <=> Acetoacetyl-CoA. 2 Acetyl-CoA <=> CoA + Acetoacetyl-CoA (R00238, EC 2.3.1.16). Catalysed by acetyl-CoA acyltransferase 2: yip2 (130696206).
L-Glutamate <=> L-Glutamyl-tRNA(Glu). tRNA(Glu) + L-Glutamate + ATP <=> L-Glutamyl-tRNA(Glu) + Diphosphate + AMP (R05578, EC 6.1.1.17). Catalysed by glutamyl-tRNA synthetase: GluRS-m (130697432).
Hydroxypyruvate <=> D-Glycerate. D-Glycerate + NAD+ <=> Hydroxypyruvate + NADH + H+ (R01388, EC 1.1.1.81). Catalysed by glyoxylate/hydroxypyruvate reductase: 130702411.
Hydroxypyruvate <=> D-Glycerate. D-Glycerate + NADP+ <=> Hydroxypyruvate + NADPH + H+ (R01392, EC 1.1.1.79, 1.1.1.81). Catalysed by glyoxylate/hydroxypyruvate reductase: 130702411.
Glycine <=> Ammonia. Glycine + Tetrahydrofolate + NAD+ <=> 5,10-Methylenetetrahydrofolate + Ammonia + CO2 + NADH + H+ (R01221, EC 1.4.1.27). Catalysed by dihydrolipoyl dehydrogenase: 130694912.
Citrate <=> cis-Aconitate. Citrate <=> cis-Aconitate + H2O (R01325, EC 4.2.1.3). Catalysed by aconitate hydratase: 130691363.
cis-Aconitate <=> Isocitrate. Isocitrate <=> cis-Aconitate + H2O (R01900, EC 4.2.1.3). Catalysed by aconitate hydratase: 130691363.
L-Glutamine <=> Carbamoyl phosphate. 2 ATP + L-Glutamine + HCO3- + H2O <=> 2 ADP + Orthophosphate + L-Glutamate + Carbamoyl phosphate (R00575, EC 6.3.5.5). Catalysed by carbamoyl-phosphate synthase / aspartate carbamoyltransferase / dihydroorotase: rudimentary (130698623).
L-Citrulline <=> N-(L-Arginino)succinate. ATP + L-Citrulline + L-Aspartate <=> AMP + Diphosphate + N-(L-Arginino)succinate (R01954, EC 6.3.4.5). Catalysed by argininosuccinate synthase: Ass (130698530).
Isopentenyl diphosphate + Dimethylallyl diphosphate <=> Geranyl diphosphate. Dimethylallyl diphosphate + Isopentenyl diphosphate <=> Diphosphate + Geranyl diphosphate (R01658, EC 2.5.1.1). Catalysed by geranylgeranyl diphosphate synthase, type III: qm (130700463).
Isopentenyl diphosphate + Geranyl diphosphate <=> trans,trans-Farnesyl diphosphate. Geranyl diphosphate + Isopentenyl diphosphate <=> Diphosphate + trans,trans-Farnesyl diphosphate (R02003, EC 2.5.1.10). Catalysed by geranylgeranyl diphosphate synthase, type III: qm.
Isopentenyl diphosphate + trans,trans-Farnesyl diphosphate <=> Geranylgeranyl diphosphate. trans,trans-Farnesyl diphosphate + Isopentenyl diphosphate <=> Diphosphate + Geranylgeranyl diphosphate (R02061, EC 2.5.1.29). Catalysed by geranylgeranyl diphosphate synthase, type III: qm.
Acetaldehyde <=> Acetate. Acetaldehyde + NAD+ + H2O <=> Acetate + NADH + H+ (R00710, EC 1.2.1.3). Catalysed by aldehyde dehydrogenase family 9 member A1: 130703588.
Propanoyl-CoA + Acetyl-CoA <=> 2-Methylacetoacetyl-CoA. Propanoyl-CoA + Acetyl-CoA <=> CoA + 2-Methylacetoacetyl-CoA (R00927, EC 2.3.1.16). Catalysed by acetyl-CoA acyltransferase 2: yip2.
Pyruvate <=> Phosphoenolpyruvate. ATP + Pyruvate <=> ADP + Phosphoenolpyruvate (R00200, EC 2.7.1.40). Catalysed by pyruvate kinase: 130692149.
Pyruvate <=> Acetyl-CoA. Pyruvate + CoA + NAD+ <=> Acetyl-CoA + CO2 + NADH + H+ (R00209, EC 1.2.1.104). Catalysed by dihydrolipoyl dehydrogenase: 130694912.
Sinapyl alcohol <=> Syringyl lignin (R03919, EC 1.11.1.7). Catalysed by peroxiredoxin 6: Prx6a (130694398).
Coniferyl alcohol <=> Guaiacyl lignin (R02596, EC 1.11.1.7). Catalysed by peroxiredoxin 6: Prx6a.
4-Coumaryl alcohol <=> p-Hydroxyphenyl lignin (R04007, EC 1.11.1.7). Catalysed by peroxiredoxin 6: Prx6a.
L-Glutamate <=> 2-Oxoglutarate. 2 L-Glutamate + NAD+ <=> L-Glutamine + 2-Oxoglutarate + NADH + H+ (R00093, EC 1.4.1.14). Catalysed by glutamate synthase (NADH): 130689827.
2-Oxoglutarate <=> Succinyl-CoA. 2-Oxoglutarate + CoA + NAD+ <=> Succinyl-CoA + CO2 + NADH + H+ (R08549, EC 1.2.1.105). Catalysed by dihydrolipoyl dehydrogenase: 130694912.
L-Serine <=> O-Phospho-L-serine. O-Phospho-L-serine + H2O <=> L-Serine + Orthophosphate (R00582, EC 3.1.3.3). Catalysed by phosphoserine phosphatase: aay (130693641).
L-Serine <=> L-Cysteine. L-Serine + Hydrogen sulfide <=> L-Cysteine + H2O (R00891, EC 4.2.1.22). Catalysed by cystathionine beta-synthase: 130687027.
L-Serine <=> L-Cystathionine. L-Serine + L-Homocysteine <=> L-Cystathionine + H2O (R01290, EC 4.2.1.22). Catalysed by cystathionine beta-synthase: 130687027.
L-Cystathionine <=> L-Homocysteine. L-Cystathionine + H2O <=> L-Homocysteine + Ammonia + Pyruvate (R01286, EC 4.4.1.13). Catalysed by kynurenine---oxoglutarate transaminase / cysteine-S-conjugate beta-lyase / glutamine---phenylpyruvate transaminase: Kyat (130701430).
L-Homocysteine <=> L-Methionine. S-Methyl-L-methionine + L-Homocysteine <=> 2 L-Methionine (R11063, EC 2.1.1.10). Catalysed by homocysteine S-methyltransferase: 130696305.
2-Phospho-D-glycerate <=> 3-Phospho-D-glycerate (R01518, EC 5.4.2.11). Catalysed by 2,3-bisphosphoglycerate-dependent phosphoglycerate mutase: 130704466.
Ammonia <=> L-Glutamine. L-Glutamine + H2O <=> L-Glutamate + Ammonia (R00256, EC 6.3.5.5). Catalysed by carbamoyl-phosphate synthase / aspartate carbamoyltransferase / dihydroorotase: rudimentary.
ATP + Glycerone <=> ADP + Glycerone phosphate (R01011, EC 2.7.1.29). Catalysed by triose/dihydroxyacetone kinase / FAD-AMP lyase (cyclizing): 130689427.
Links 1-Acylglycerol and Glycerol. 1-Acylglycerol + H2O <=> Glycerol + Fatty acid (R01351, EC 3.1.1.23). Catalysed by abhydrolase domain-containing protein 16A: 130699843.
Links D-Glyceraldehyde and D-Glycerate. D-Glyceraldehyde + NAD+ + H2O <=> D-Glycerate + NADH + H+ (R01752, EC 1.2.1.3). Catalysed by aldehyde dehydrogenase family 9 member A1: 130703588.
1,2-Diacyl-sn-glycerol <=> Phosphatidate. Phosphatidate + H2O <=> 1,2-Diacyl-sn-glycerol + Orthophosphate (R02239, EC 3.1.3.4). Catalysed by phospholipid phosphatase: 130694345; phosphatidate phosphatase LPIN: Lpin (130685214).
Phosphatidylethanolamine <=> Phosphatidate. Phosphatidylethanolamine + H2O <=> Ethanolamine + Phosphatidate (R02051, EC 3.1.4.4). Catalysed by phospholipase D3/4: 130695891.
Phosphatidylcholine <=> Phosphatidate. Phosphatidylcholine + H2O <=> Phosphatidate + Choline (R01310, EC 3.1.4.4). Catalysed by phospholipase D3/4: 130695891.
Phosphatidylcholine <=> (9Z,12Z,15Z)-Octadecatrienoic acid. Phosphatidylcholine + H2O <=> 1-Acyl-sn-glycero-3-phosphocholine + (9Z,12Z,15Z)-Octadecatrienoic acid (R07859, EC 3.1.1.4). Catalysed by calcium-independent phospholipase A2: iPLA2-VIA (130694476).
Phosphatidylethanolamine <=> 1,2-Diacyl-sn-glycerol. Phosphatidylethanolamine + H2O <=> 1,2-Diacyl-sn-glycerol + Ethanolamine phosphate (R02052, EC 3.1.4.62). Catalysed by sphingomyelin synthase / ceramide phosphoethanolamine synthase / phosphatidylethanolamine phospholipase C: 130686612; ceramide phosphoethanolamine synthase / phosphatidylethanolamine phospholipase C: 130686200.
D-Fructose 1,6-bisphosphate <=> Glycerone phosphate + D-Glyceraldehyde 3-phosphate (R01068, EC 4.1.2.13). Catalysed by fructose-bisphosphate aldolase, class I: Ald1 (130696939).
D-Glyceraldehyde 3-phosphate <=> Glycerone phosphate (R01015, EC 5.3.1.1). Catalysed by triosephosphate isomerase (TIM): Tpi (130691932).
D-Glyceraldehyde 3-phosphate <=> 3-Phospho-D-glyceroyl phosphate. D-Glyceraldehyde 3-phosphate + Orthophosphate + NAD+ <=> 3-Phospho-D-glyceroyl phosphate + NADH + H+ (R01061, EC 1.2.1.12). Catalysed by glyceraldehyde 3-phosphate dehydrogenase (phosphorylating): 130687649.
D-Ribose 5-phosphate <=> 5-Phospho-alpha-D-ribose 1-diphosphate. ATP + D-Ribose 5-phosphate <=> AMP + 5-Phospho-alpha-D-ribose 1-diphosphate (R01049, EC 2.7.6.1). Catalysed by ribose-phosphate pyrophosphokinase: Prps (130693880).
2-Oxoadipate <=> Glutaryl-CoA. 2-Oxoadipate + CoA + NAD+ <=> Glutaryl-CoA + CO2 + NADH + H+ (R01933, EC 1.2.1.-). Catalysed by dihydrolipoyl dehydrogenase: 130694912.
L-Arginine <=> L-Citrulline. 2 L-Arginine + 4 Oxygen + 3 NADPH + 3 H+ <=> 2 Nitric oxide + 2 L-Citrulline + 3 NADP+ + 4 H2O (R00557, EC 1.14.13.39). Catalysed by nitric-oxide synthase, brain: Nos (130701538).
Propanoyl-CoA <=> (S)-Methylmalonyl-CoA. ATP + Propanoyl-CoA + HCO3- <=> ADP + Orthophosphate + (S)-Methylmalonyl-CoA (R01859, EC 6.4.1.3). Catalysed by propionyl-CoA carboxylase beta subunit: 130689238.
Isocitrate <=> 2-Oxoglutarate. Isocitrate + NAD+ <=> 2-Oxoglutarate + CO2 + NADH + H+ (R00709, EC 1.1.1.41). Catalysed by isocitrate dehydrogenase (NAD+): Idh3a (130685262).
Isocitrate <=> Oxalosuccinate. Isocitrate + NADP+ <=> Oxalosuccinate + NADPH + H+ (R01899, EC 1.1.1.42). Catalysed by isocitrate dehydrogenase: Idh (130685962).
Oxalosuccinate <=> 2-Oxoglutarate. Oxalosuccinate <=> 2-Oxoglutarate + CO2 (R00268, EC 1.1.1.42). Catalysed by isocitrate dehydrogenase: Idh.
(S)-Malate <=> Fumarate. (S)-Malate <=> Fumarate + H2O (R01082, EC 4.2.1.2). Catalysed by fumarate hydratase, class II: 130697540.
D-Glucose 1-phosphate <=> alpha-D-Glucose 6-phosphate (R00959, EC 5.4.2.2). Catalysed by phosphoglucomutase: Pgm1 (130694988).
D-Glucose 1-phosphate <=> D-Glucose 6-phosphate (R08639, EC 5.4.2.2). Catalysed by phosphoglucomutase: Pgm1.
D-Glucose 6-phosphate <=> D-Glucose. D-Glucose 6-phosphate + H2O <=> D-Glucose + Orthophosphate (R00303, EC 3.1.3.9). Catalysed by glucose-6-phosphatase: 130690319.
D-Glucose 6-phosphate <=> 1D-myo-Inositol 3-phosphate (R07324, EC 5.5.1.4). Catalysed by myo-inositol-1-phosphate synthase: Inos (130691476).
1D-myo-Inositol 3-phosphate <=> myo-Inositol. 1D-myo-Inositol 3-phosphate + H2O <=> myo-Inositol + Orthophosphate (R01187, EC 3.1.3.25). Catalysed by myo-inositol-1(or 4)-monophosphatase: 130691158.
alpha,alpha-Trehalose <=> D-Glucose. alpha,alpha-Trehalose + H2O <=> 2 D-Glucose (R00010, EC 3.2.1.28). Catalysed by alpha,alpha-trehalase: 130694731.
Succinate <=> Succinyl-CoA. GTP + Succinate + CoA <=> GDP + Orthophosphate + Succinyl-CoA (R00432, EC 6.2.1.4). Catalysed by succinyl-CoA synthetase alpha subunit: 130697935.
Succinate <=> Succinyl-CoA. ITP + Succinate + CoA <=> IDP + Orthophosphate + Succinyl-CoA (R00727, EC 6.2.1.4). Catalysed by succinyl-CoA synthetase alpha subunit: 130697935.
Xanthosine 5'-phosphate <=> Xanthine. Xanthosine 5'-phosphate + Diphosphate <=> Xanthine + 5-Phospho-alpha-D-ribose 1-diphosphate (R02142, EC 2.4.2.8). Catalysed by hypoxanthine phosphoribosyltransferase: 130703522.
Chlorophyllide <=> Chlorophyll a. Chlorophyll a + H2O <=> Chlorophyllide + Phytol (R05618, EC 3.1.1.14). Catalysed by chlorophyllase: 130686986, 130686987.
Chlorophyllide b <=> Chlorophyll b. Chlorophyll b + H2O <=> Chlorophyllide b + Phytol (R09068, EC 3.1.1.14). Catalysed by chlorophyllase: 130686986, 130686987.
(S)-3-Methyl-2-oxopentanoic acid + Enzyme N6-(lipoyl)lysine <=> [Dihydrolipoyllysine-residue (2-methylpropanoyl)transferase] S-(2-methylbutanoyl)dihydrolipoyllysine + CO2 (R04225, EC 1.2.4.4). Catalysed by 2-oxoisovalerate dehydrogenase E1 component subunit alpha: BckdhA (130696484).
Enzyme N6-(dihydrolipoyl)lysine + NAD+ <=> Enzyme N6-(lipoyl)lysine + NADH + H+ (R07618, EC 1.8.1.4). Catalysed by dihydrolipoyl dehydrogenase: 130694912.

Name of this pathway: Biosynthesis of secondary metabolites - Daphnia carinata
KEGG pathway dcar01110
Class: Pathway map
